Peptostreptococcaceae_MAG_01_testmultiplegenomes (TheMEMOLab/SalmonMicrobialGenomeAtlas_SMGA), a genome-scale metabolic model of an organism or community that the file does not name: subsystems with one or two reactions

Nitrogen metabolism
1. carbamate hydro-lyase (CBMTHL2)
   Carbamate + 2 proton ⇌ Carbon dioxide + Ammonium  (cytosol)

Cholesterol metabolism
1. Dimethylallyltranstransferase (DMATT), EC 2.5.1.1
   Dimethylallyl diphosphate + Isopentenyl diphosphate → Geranyl diphosphate + Diphosphate  (cytosol)
2. Geranyltranstransferase (GRTT), EC 2.5.1.10
   Geranyl diphosphate + Isopentenyl diphosphate → Farnesyl diphosphate + Diphosphate  (cytosol)

Nucleotide sugar metabolism
1. Glucose-1-Phosphate Thymidylyltransferase (G1PTT), EC 2.7.7.24
   dTTP + D-Glucose 1-phosphate + proton → dTDP-glucose(2-) + Diphosphate  (cytosol)
   Genes: Peptostreptococcaceae_MAG_01__testmultiplegenomes.RAST.CDS.174 or Peptostreptococcaceae_MAG_01__testmultiplegenomes.RAST.CDS.175
2. DTDPglucose 4, 6-Dehydratase (TDPGDH), EC 4.2.1.46
   dTDP-glucose(2-) → dTDP-4-dehydro-6-deoxy-alpha-D-glucose(2-) + Water  (cytosol)
   Genes: Peptostreptococcaceae_MAG_01__testmultiplegenomes.RAST.CDS.230 or Peptostreptococcaceae_MAG_01__testmultiplegenomes.RAST.CDS.1888

Glyoxylate and dicarboxylate metabolism
1. Glyoxylate Oxidase (GLXO1)
   glyoxylate + Water + Nicotinamide adenine dinucleotide → 2 proton + Nicotinamide adenine dinucleotide - reduced + oxalate(2-)  (cytosol)
   Genes: Peptostreptococcaceae_MAG_01__testmultiplegenomes.RAST.CDS.2237
2. L(+)-tartrate dehydratase (TARTD), EC 4.2.1.32
   L-tartrate → Water + Oxaloacetate  (cytosol)
   Genes: Peptostreptococcaceae_MAG_01__testmultiplegenomes.RAST.CDS.1010 or Peptostreptococcaceae_MAG_01__testmultiplegenomes.RAST.CDS.1009

Miscellaneous
1. Carboxylic Acid Dissociation (H2CO3D)
   Carbon dioxide + Water ⇌ proton + Bicarbonate  (cytosol)

Inositol phosphate metabolism
1. inositol 2 dehydrogenase (INS2D), EC 1.1.1.18
   myo-inositol + Nicotinamide adenine dinucleotide → 2-Inosose + proton + Nicotinamide adenine dinucleotide - reduced  (cytosol)
   Genes: Peptostreptococcaceae_MAG_01__testmultiplegenomes.RAST.CDS.832 or Peptostreptococcaceae_MAG_01__testmultiplegenomes.RAST.CDS.832

Tryptophan metabolism
1. indolepyruvate ferredoxin oxidoreductase (IOR)
   Coenzyme A + Oxidized ferredoxin + proton + Indolepyruvate ⇌ Carbon dioxide + Reduced ferredoxin + S-2-(indol-3-yl)acetyl-CoA  (cytosol)
   Genes: Peptostreptococcaceae_MAG_01__testmultiplegenomes.RAST.CDS.1438 or (Peptostreptococcaceae_MAG_01__testmultiplegenomes.RAST.CDS.1439 or Peptostreptococcaceae_MAG_01__testmultiplegenomes.RAST.CDS.1342)
2. Quinolinate Synthase (Eukaryotic) (QUILSYN)
   cis,cis-2-amino-3-(3-oxoprop-1-enyl)but-2-enedioate → Water + proton + quinolinate(2-)  (cytosol)

Propanoate metabolism
1. 2-Oxobutanoate formate lyase (OBTFL), EC 2.3.1, 2.3.1.54
   2-Oxobutanoate + Coenzyme A → Formate + Propanoyl-CoA  (cytosol)
   Genes: Peptostreptococcaceae_MAG_01__testmultiplegenomes.RAST.CDS.1453 or Peptostreptococcaceae_MAG_01__testmultiplegenomes.RAST.CDS.1577 or Peptostreptococcaceae_MAG_01__testmultiplegenomes.RAST.CDS.2133
2. Phosphate acetyltransferase (PTA2), EC 2.3.1.222, 2.3.1.8
   hydrogenphosphate + Propanoyl-CoA → Coenzyme A + Propanoyl phosphate  (cytosol)
   Genes: Peptostreptococcaceae_MAG_01__testmultiplegenomes.RAST.CDS.1340 or Peptostreptococcaceae_MAG_01__testmultiplegenomes.RAST.CDS.1511 or Peptostreptococcaceae_MAG_01__testmultiplegenomes.RAST.CDS.182

Butanoate metabolism
1. Phosphate butyryltransferase (EC 2.3.1.19) (PBUTT)
   Butanoyl-CoA + hydrogenphosphate ⇌ Butanoyl phosphate + Coenzyme A  (cytosol)
   Genes: Peptostreptococcaceae_MAG_01__testmultiplegenomes.RAST.CDS.1195 or Peptostreptococcaceae_MAG_01__testmultiplegenomes.RAST.CDS.1195

Histone phosphorylation
1. Protein-N(pai)-phosphohistidine:sugar N(pai)-phosphotransferase (PNPPHISPT)
   proton + Protein N-pros-phosphohistidine + L-Sorbose ⇌ Protein histidine + L-Sorbose 1-phosphate  (cytosol)
   Genes: Peptostreptococcaceae_MAG_01__testmultiplegenomes.RAST.CDS.1828
2. Protein-N(pai)-phosphohistidine:sugar N(pai)-phosphotransferase (PPHNPPT)
   galactitol + Protein N-pros-phosphohistidine → Galactitol 1-phosphate + Protein histidine  (cytosol)
   Genes: Peptostreptococcaceae_MAG_01__testmultiplegenomes.RAST.CDS.552 or Peptostreptococcaceae_MAG_01__testmultiplegenomes.RAST.CDS.550

Oxidative phosphorylation
1. Inorganic Diphosphatase (PPA), EC 3.6.1.1
   Water + Diphosphate → proton + 2 hydrogenphosphate  (cytosol)
   Genes: Peptostreptococcaceae_MAG_01__testmultiplegenomes.RAST.CDS.610 or Peptostreptococcaceae_MAG_01__testmultiplegenomes.RAST.CDS.611

Lipoate metabolism
1. RE1944 (RE1944C), EC 2.7.7.63, 6.3.1.20
   ATP + Lipoate ⇌ lipoyl-AMP(1-) + Diphosphate  (cytosol)
   Genes: Peptostreptococcaceae_MAG_01__testmultiplegenomes.RAST.CDS.1646

Others
1. RE3351C
   5-Hydroxyisourate + Water ⇌ (R)-Allantoin + Carbon dioxide  (cytosol)

Selenoamino acid metabolism
1. Selenomethionine Adenosyltransferase (SELMETAT), EC 2.5.1.6
   ATP + Water + selenomethionine → hydrogenphosphate + Diphosphate + Se-Adenosylselenomethionine  (cytosol)
   Genes: Peptostreptococcaceae_MAG_01__testmultiplegenomes.RAST.CDS.1465
2. Selenophosphate Synthase (SELNPS), EC 2.7.9.3
   ATP + Water + Selenide → AMP + hydrogenphosphate + Selenophosphate  (cytosol)
   Genes: Peptostreptococcaceae_MAG_01__testmultiplegenomes.RAST.CDS.1380

Sulfur metabolism
1. Thiosulfate Sulfurtransferase (THSFST)
   hydrogen cyanide + thiosulfate(2-) ⇌ proton + Sulfite + thiocyanate  (cytosol)
   Genes: Peptostreptococcaceae_MAG_01__testmultiplegenomes.RAST.CDS.1781

Pentose and glucuronate interconversions
1. UDPglucoseNAD+ oxidoreductase (UDPGDr)
   Water + 2 Nicotinamide adenine dinucleotide + UDPglucose ⇌ 3 proton + 2 Nicotinamide adenine dinucleotide - reduced + UDP-D-glucuronate  (cytosol)
   Genes: Peptostreptococcaceae_MAG_01__testmultiplegenomes.RAST.CDS.290 or Peptostreptococcaceae_MAG_01__testmultiplegenomes.RAST.CDS.3

CoA catabolism
1. ATP:Pantothenate 4-Phosphotransferase (r0679), EC 2.7.1.33
   N-[(R)-pantothenoyl]-L-cysteinate + ATP ⇌ N-((R)-4-Phosphopantothenoyl)-L-cysteine + ADP + proton  (cytosol)
   Genes: Peptostreptococcaceae_MAG_01__testmultiplegenomes.RAST.CDS.1839